sucrose degradation IV (sucrose phosphorylase) in Bifidobacterium pseudocatenulatum DSM 20438 = JCM 1200 = LMG 10505
Subsystem of Generated by homology with MetaCyc database (JunGeng/Microbiota-D3), a genome-scale metabolic model of Bifidobacterium pseudocatenulatum DSM 20438 = JCM 1200 = LMG 10505. It holds 3 reactions and 3 genes.

1. sucrose phosphorylase (SUCROSE-PHOSPHORYLASE-RXN), EC 2.4.1.7
   phosphate + sucrose -> beta-D-fructofuranose + alpha-D-glucopyranose 1-phosphate  (system)
   Genes: gtfA

2. phosphoglucomutase;alpha-phosphoglucomutase (PHOSPHOGLUCMUT-RXN), EC 5.4.2.2
   alpha-D-glucopyranose 1-phosphate <-> D-glucose-6-phosphate  (system)
   Genes: pgm

3. phosphohexose isomerase;phosphoglucose isomerase;glucose-6-phosphate isomerase;Glucose-6-phosphate isomerase;glucose 6-phosphate isomerase (PGLUCISOM-RXN), EC 5.3.1.9
   D-glucose-6-phosphate <-> beta-D-fructofuranose 6-phosphate  (system)
   Genes: pgi